154288.0 (lanl/friendlyNets): Ubiquinone and other terpenoid-quinone biosynthesis
Organism: Turicibacter sanguinis
11 reactions and 3 genes.
The model file names no subsystems; reactions are grouped by the subsystem or pathway that their identifiers have in BiGG, VMH, KEGG or MetaCyc, so a group may be only a fragment of its pathway.

- 2-Oxoglutarate + L-Tyrosine ⇌ L-Glutamate + p-hydroxyphenylpyruvate in the cytosol. L-Tyrosine:2-oxoglutarate aminotransferase (EC 2.6.1.1, 2.6.1.5, 2.6.1.57), encoded by QJS18957.1 or QJS19964.1 or QJS19033.1.
- Chorismate → 4-Hydroxybenzoate + Pyruvate in the cytosol. chorismate pyruvate-lyase (4-hydroxybenzoate-forming) (EC 4.1.3.40), no gene assigned.
- 4-Hydroxybenzoate + Farnesylfarnesylgeraniol → 3-Octaprenyl-4-hydroxybenzoate + PPi + H+ in the cytosol. all-trans-octaprenyl-diphosphate:4-hydroxybenzoate 3-octaprenyltransferase (EC 2.5.1.-, 2.5.1.39), no gene assigned.
- Chorismate → Isochorismate in the cytosol. Chorismate hydroxymutase (EC 5.4.4.2, 5.4.99.6), no gene assigned.
- Isochorismate + 2-Oxoglutarate + H+ → CO2 + 2-Succinyl-5-enolpyruvyl-6-hydroxy-3-cyclohexene-1-carboxylate in the cytosol. 2-succinyl-5-enolpyruvyl-6-hydroxy-3-cyclohexene-1-carboxylate synthase (EC 2.2.1.9), no gene assigned.
- 2-Succinyl-5-enolpyruvyl-6-hydroxy-3-cyclohexene-1-carboxylate → SHCHC + Pyruvate in the cytosol. 2-succinyl-6-hydroxy-2,4-cyclohexadiene-1-carboxylate synthase (EC 4.2.99.20), no gene assigned.
- SHCHC → H2O + Succinylbenzoate in the cytosol. (1R,6R)-6-hydroxy-2-succinylcyclohexa-2,4-diene-1-carboxylate hydrolyase (2-succinylbenzoate-forming) (EC 4.2.1.113), no gene assigned.
- Succinylbenzoate + ATP + CoA → PPi + AMP + H+ + Succinylbenzoyl-CoA in the cytosol. O-Succinylbenzoate:CoA ligase (AMP-forming) (EC 6.2.1.26), no gene assigned.
- 2-Octaprenyl-6-methoxyphenol + NADPH + O2 → H2O + NADP + H+ + 2-Octaprenyl-6-methoxy-1,4-benzoquinone in the cytosol. rxn03396 (EC 1.14.13.-), no gene assigned.
- 2-Octaprenyl-6-methoxy-1,4-benzoquinone + S-Adenosyl-L-methionine → 2-Octaprenyl-3-methyl-6-methoxy-1,4-benzoquinone + S-Adenosyl-homocysteine + H+ in the cytosol. rxn03397_c0 (EC 2.1.1.201), no gene assigned.
- NADPH + O2 + H+ + 2-Octaprenyl-3-methyl-6-methoxy-1,4-benzoquinone → 2-Octaprenyl-3-methyl-5-hydroxy-6-methoxy-1,4-benzoquinone + H2O + NADP in the cytosol. 2-Octaprenyl-3-methyl-6-methoxy-1,4-benzoquinone ,NADPH2:oxygen oxidoreductase (EC 1.14.13.-), no gene assigned.

Genes: QJS18957.1, QJS19964.1, QJS19033.1